ethylene biosynthesis II (microbes) in an organism or community that the file does not name
Subsystem of SGB_006 (petemeng/metagenomics-best-practices), a genome-scale metabolic model of an organism or community that the file does not name. It holds 7 reactions and 3 genes.

1. L-Glutamate 5-semialdehyde:NAD+ oxidoreductase (rxn00183_c0), EC 1.2.1.88
   H2O + NAD + L-Glutamate5-semialdehyde → 2 H+ + NADH + L-Glutamate  (cytosol)
   Genes: SGB_006__k141_18916_3 or SGB_006__k141_37182_3 or SGB_006__k141_39141_5

2. L-glutamate 5-semialdehyde dehydratase (spontaneous) (rxn02374_c0)
   L-Glutamate5-semialdehyde → H2O + H+ + 1-Pyrroline-5-carboxylate  (cytosol)

3. (S)-1-pyrroline-5-carboxylate:NAD+ oxidoreductase (rxn00503_c0), EC 1.2.1.88
   2 H2O + NAD + 1-Pyrroline-5-carboxylate → H+ + NADH + L-Glutamate  (cytosol)
   Genes: SGB_006__k141_18916_3 or SGB_006__k141_37182_3 or SGB_006__k141_39141_5

4. (S)-1-pyrroline-5-carboxylate:NADP+ oxidoreductase (rxn00504_c0), EC 1.2.1.88
   2 H2O + NADP + 1-Pyrroline-5-carboxylate → H+ + NADPH + L-Glutamate  (cytosol)
   Genes: SGB_006__k141_18916_3 or SGB_006__k141_37182_3 or SGB_006__k141_39141_5

5. L-1-Pyrroline-3-hydroxy-5-carboxylate:NAD+ oxidoreductase (rxn03071_c0), EC 1.2.1.88
   2 H2O + NAD + 3-Hydroxy-L-1-pyrroline-5-carboxylate ⇌ H+ + NADH + 4-Hydroxy-L-glutamate  (cytosol)
   Genes: SGB_006__k141_18916_3 or SGB_006__k141_37182_3 or SGB_006__k141_39141_5

6. L-1-Pyrroline-3-hydroxy-5-carboxylate:NADP+ oxidoreductase (rxn03072_c0), EC 1.2.1.88
   2 H2O + NADP + 3-Hydroxy-L-1-pyrroline-5-carboxylate ⇌ H+ + NADPH + 4-Hydroxy-L-glutamate  (cytosol)
   Genes: SGB_006__k141_18916_3 or SGB_006__k141_37182_3 or SGB_006__k141_39141_5

7. L-erythro-4-Hydroxyglutamate:NAD+ oxidoreductase (rxn03424_c0), EC 1.2.1.88
   2 H+ + NADH + 4-Hydroxy-L-glutamate ⇌ H2O + NAD + L-4-Hydroxyglutamatesemialdehyde  (cytosol)
   Genes: SGB_006__k141_18916_3 or SGB_006__k141_37182_3 or SGB_006__k141_39141_5